Transport in an organism or community that the file does not name (part 1 of 2)
Subsystem of 1350_or_mb1_mdr_rdr_dp_mb2_lib_bz_fix (JorgeAEP/JorgeEspejel_MasterThesis), a genome-scale metabolic model of an organism or community that the file does not name. It holds 158 reactions and 183 genes.
The model file names no subsystems; reactions are grouped by the subsystem or pathway that their identifiers have in BiGG, VMH, KEGG or MetaCyc, so a group may be only a fragment of its pathway.

reaction | equation | compartment | EC | gene rule | PMID
4HBAt: MNXR68734 | 4-Hydroxy-benzyl alcohol [extracellular space] <-> 4-Hydroxy-benzyl alcohol [cytosol] | several | - | - | -
4HPRO_LT_Et: Trans-4-Hydroxy-L-proline transport (transport mechanism unknown - evidence from biolog data) | Trans 4 Hydroxy L proline [extracellular space] <-> Trans 4 Hydroxy L proline [cytosol] | several | - | - | -
ABTt_1: L arabinitol transport via passive diffusion | L Arabinitol [extracellular space] <-> L Arabinitol [cytosol] | several | - | - | -
ACGApts: N-Acetyl-D-glucosamine transport via PEP:Pyr PTS | N-Acetyl-D-glucosamine [extracellular space] + Phosphoenolpyruvate [cytosol] -> N-Acetyl-D-glucosamine 6-phosphate [cytosol] + Pyruvate [cytosol] | several | - | PHODBB_03329 | -
GALpts: Galactose transport via PTS | Phosphoenolpyruvate [cytosol] + D-Galactose [extracellular space] <-> Pyruvate [cytosol] + D-Galactose 6-phosphate [cytosol] | several | - | PHODBB_03329 | -
ALAGLNtr: Dipeptide transport via ABC system ala-gln | Ala-Gln [extracellular space] + ATP [cytosol] + H2O [cytosol] -> ADP [cytosol] + Ala-Gln [cytosol] + H+ [cytosol] + Phosphate [cytosol] | several | - | PHODBB_02510 | -
ALAGLYtr: Dipeptide transport via ABC system ala-gly | L-alanylglycine [extracellular space] + ATP [cytosol] + H2O [cytosol] -> ADP [cytosol] + L-alanylglycine [cytosol] + H+ [cytosol] + Phosphate [cytosol] | several | - | PHODBB_02510 | -
ALAHIStr: Dipeptide transport via ABC system ala-his | Ala-His [extracellular space] + ATP [cytosol] + H2O [cytosol] -> ADP [cytosol] + Ala-His [cytosol] + H+ [cytosol] + Phosphate [cytosol] | several | - | PHODBB_02510 | -
ALALEUt: Dipeptide transport via ABC system ala-leu | Ala-Leu [extracellular space] + ATP [cytosol] + H2O [cytosol] -> ADP [cytosol] + Ala-Leu [cytosol] + H+ [cytosol] + Phosphate [cytosol] | several | - | PHODBB_02510 | -
ALATHRtr: Dipeptide transport via ABC system ala-thr | Ala-L-Thr-L [extracellular space] + ATP [cytosol] + H2O [cytosol] -> ADP [cytosol] + Ala-L-Thr-L [cytosol] + H+ [cytosol] + Phosphate [cytosol] | several | - | PHODBB_02510 | -
ALAabc: L-alanine transport via ABC system | L-Alanine [extracellular space] + ATP [cytosol] + H2O [cytosol] -> ADP [cytosol] + L-Alanine [cytosol] + H+ [cytosol] + Phosphate [cytosol] | several | - | PHODBB_01798 or (PHODBB_01190 and PHODBB_01191) | -
ARBTpts: Arbutin transport via PEPPyr PTS | Arbutin [extracellular space] + Phosphoenolpyruvate [cytosol] -> Arbutin 6-phosphate [cytosol] + Pyruvate [cytosol] | several | - | PHODBB_03329 | -
ARBabc: L-arabinose transport via ABC system | L-Arabinose [extracellular space] + ATP [cytosol] + H2O [cytosol] -> ADP [cytosol] + L-Arabinose [cytosol] + H+ [cytosol] + Phosphate [cytosol] | several | 3.6.3.17 | PHODBB_01582 or (PHODBB_01164 and PHODBB_02586 and PHODBB_02587) | -
ARBt2r: L-arabinose transport via proton symport | L-Arabinose [extracellular space] + H+ [extracellular space] -> L-Arabinose [cytosol] + H+ [cytosol] | several | - | PHODBB_01272 or PHODBB_02644 or PHODBB_02707 | -
ASPabc: L-aspartate transport via ABC system | L-Aspartate [extracellular space] + ATP [cytosol] + H2O [cytosol] -> ADP [cytosol] + L-Aspartate [cytosol] + H+ [cytosol] + Phosphate [cytosol] | several | 3.6.3.21 | PHODBB_01798 or (PHODBB_01449 and PHODBB_01798) | -
ASPt2r: L aspartate reversible transport via proton symport | L-Aspartate [extracellular space] + H+ [extracellular space] -> L-Aspartate [cytosol] + H+ [cytosol] | several | - | PHODBB_02661 | -
BALAt2r: Beta Alanine transport in via proton symport | Beta-Alanine [extracellular space] + H+ [extracellular space] -> Beta-Alanine [cytosol] + H+ [cytosol] | several | - | PHODBB_03016 | -
BTNt: Biotin ABC transporter | ATP [cytosol] + Biotin [extracellular space] + H2O [cytosol] -> ADP [cytosol] + Biotin [cytosol] + H+ [cytosol] + Phosphate [cytosol] | several | - | PHODBB_00285 | -
CELLBabc: Cellobiose transport via ATP transporter | ATP [cytosol] + Cellobiose [extracellular space] + H2O [cytosol] -> ADP [cytosol] + Cellobiose [cytosol] + H+ [cytosol] + Phosphate [cytosol] | several | - | (PHODBB_01073 and PHODBB_01829 and PHODBB_01831) or (PHODBB_01070 and PHODBB_01072 and PHODBB_02790 and PHODBB_02791) | -
CH4St: Methanethiol diffusion | Methanethiol [extracellular space] <-> Methanethiol [cytosol] | several | - | - | -
CHOLSabc_1: Choline sulfate transport in via ABC system | ATP [cytosol] + Choline sulfate [extracellular space] + H2O [cytosol] -> ADP [cytosol] + Choline sulfate [cytosol] + H+ [cytosol] + Phosphate [cytosol] | several | - | PHODBB_02095 or PHODBB_02471 | -
CITt14: Citrate transport in via Ca complex | Calcium [extracellular space] + Citrate [extracellular space] + H+ [extracellular space] -> Calcium [cytosol] + Citrate [cytosol] + H+ [cytosol] | several | - | PHODBB_00878 | -
CSNt2: Cytosine transport in via proton symport | Cytosine [extracellular space] + H+ [extracellular space] -> Cytosine [cytosol] + H+ [cytosol] | several | - | PHODBB_02854 | -
CYSabc: L-cysteine transport via ABC system | ATP [cytosol] + L-Cysteine [extracellular space] + H2O [cytosol] -> ADP [cytosol] + L-Cysteine [cytosol] + H+ [cytosol] + Phosphate [cytosol] | several | 3.6.3.21 | PHODBB_01798 | -
Clt: Major Facilitator(MFS) TCDB:2.A.1.14.6 | Chloride [extracellular space] <-> Chloride [cytosol] | several | - | - | -
DALAt2r: D-alanine transport via proton symport | D-Alanine [extracellular space] + H+ [extracellular space] -> D-Alanine [cytosol] + H+ [cytosol] | several | - | PHODBB_02293 | -
DIPEPabc1: Dipeptide transport via ABC system  ala asp | Ala L asp L [extracellular space] + ATP [cytosol] + H2O [cytosol] -> ADP [cytosol] + Ala L asp L [cytosol] + H+ [cytosol] + Phosphate [cytosol] | several | - | PHODBB_02510 or (PHODBB_01064 and PHODBB_01066 and PHODBB_01288 and PHODBB_01969) | -
DIPEPabc10: Dipeptide transport via ABC system  gly glu | ATP [cytosol] + Gly glu L [extracellular space] + H2O [cytosol] -> ADP [cytosol] + Gly glu L [cytosol] + H+ [cytosol] + Phosphate [cytosol] | several | - | PHODBB_02510 or (PHODBB_01064 and PHODBB_01066 and PHODBB_01288 and PHODBB_01969) | -
DIPEPabc12: Dipeptide transport via ABC system  met ala | ATP [cytosol] + H2O [cytosol] + Met L ala L C8H16N2O3S [extracellular space] -> ADP [cytosol] + H+ [cytosol] + Met L ala L C8H16N2O3S [cytosol] + Phosphate [cytosol] | several | - | PHODBB_02510 or (PHODBB_01064 and PHODBB_01066 and PHODBB_01288 and PHODBB_01969) | -
DIPEPabc13: Dipeptide transport via ABC system  gly asp | ATP [cytosol] + Gly asp L [extracellular space] + H2O [cytosol] -> ADP [cytosol] + Gly asp L [cytosol] + H+ [cytosol] + Phosphate [cytosol] | several | - | PHODBB_02510 or (PHODBB_01064 and PHODBB_01066 and PHODBB_01288 and PHODBB_01969) | -
DIPEPabc14: Dipeptide transport via ABC system  gly pro L | ATP [cytosol] + Gly pro L C7H12N2O3 [extracellular space] + H2O [cytosol] -> ADP [cytosol] + Gly pro L C7H12N2O3 [cytosol] + H+ [cytosol] + Phosphate [cytosol] | several | - | PHODBB_02510 or (PHODBB_01064 and PHODBB_01066 and PHODBB_01288 and PHODBB_01969) | -
DIPEPabc15: Dipeptide transport via ABC system  cgly | ATP [cytosol] + Cys Gly [extracellular space] + H2O [cytosol] -> ADP [cytosol] + Cys Gly [cytosol] + H+ [cytosol] + Phosphate [cytosol] | several | - | PHODBB_02510 or (PHODBB_01064 and PHODBB_01066 and PHODBB_01288 and PHODBB_01969) | -
DIPEPabc3: Dipeptide transport via ABC system  ala glu | Ala L glu L [extracellular space] + ATP [cytosol] + H2O [cytosol] -> ADP [cytosol] + Ala L glu L [cytosol] + H+ [cytosol] + Phosphate [cytosol] | several | - | PHODBB_02510 or (PHODBB_01064 and PHODBB_01066 and PHODBB_01288 and PHODBB_01969) | -
DIPEPabc8: Dipeptide transport via ABC system  gly asn | ATP [cytosol] + Gly asn L [extracellular space] + H2O [cytosol] -> ADP [cytosol] + Gly asn L [cytosol] + H+ [cytosol] + Phosphate [cytosol] | several | - | PHODBB_02510 or (PHODBB_01064 and PHODBB_01066 and PHODBB_01288 and PHODBB_01969) | -
DRIBtex_1: 5-Deoxy-D-ribose transport by diffusion | 5'-deoxyribose [cytosol] -> 5'-deoxyribose [extracellular space] | several | - | - | -
DSERt2: D-serine transport via proton symport | H+ [extracellular space] + D-Serine [extracellular space] -> H+ [cytosol] + D-Serine [cytosol] | several | - | PHODBB_02293 | -
FE2abc: Iron (II) transport via ABC system | ATP [cytosol] + Fe2+ [extracellular space] + H2O [cytosol] -> ADP [cytosol] + Fe2+ [cytosol] + H+ [cytosol] + Phosphate [cytosol] | several | - | PHODBB_00022 or PHODBB_00247 or PHODBB_01873 or (PHODBB_01873 and PHODBB_02248) | -
FE3DCITabc: Iron transport from ferric-dicitrate via ABC system | ATP [cytosol] + Fe(III)dicitrate [extracellular space] + H2O [cytosol] -> ADP [cytosol] + 2 Citrate [cytosol] + Iron (Fe3+) [cytosol] + H+ [cytosol] + Phosphate [cytosol] | several | - | PHODBB_02248 | -
FE3t: Ferric iron uptake, plasma membrane | Iron (Fe3+) [extracellular space] <-> Iron (Fe3+) [cytosol] | several | - | (PHODBB_00173 and PHODBB_00816) or (PHODBB_00815 and PHODBB_00816 and PHODBB_00817) | -
FE3abc: Iron (III) transport via ABC system | ATP [cytosol] + Iron (Fe3+) [extracellular space] + H2O [cytosol] -> ADP [cytosol] + Iron (Fe3+) [cytosol] + H+ [cytosol] + Phosphate [cytosol] | several | 3.6.3.30 | PHODBB_01446 | -
FEDCabc: Iron  III  dicitrate transport via ABC system | ATP [cytosol] + 2 Citrate [extracellular space] + Iron (Fe3+) [extracellular space] + H2O [cytosol] -> ADP [cytosol] + 2 Citrate [cytosol] + Iron (Fe3+) [cytosol] + H+ [cytosol] + Phosphate [cytosol] | several | - | PHODBB_00303 or (PHODBB_01875 and PHODBB_02248) | -
FORt2: Formate transport in via proton symport | Formate [extracellular space] + H+ [extracellular space] -> Formate [cytosol] + H+ [cytosol] | several | - | PHODBB_00484 | -
FRUpts: D-fructose transport via PEP:Pyr PTS | D-Fructose [extracellular space] + Phosphoenolpyruvate [cytosol] -> D-Fructose 1-phosphate [cytosol] + Pyruvate [cytosol] | several | - | PHODBB_03329 | -
FRUt3: D-fructose transport in via proton symport (periplasm) | D-Fructose [periplasm] + H+ [periplasm] -> D-Fructose [cytosol] + H+ [cytosol] | several | - | PHODBB_02209 | -
FUMt2r: Fumarate reversible transport via symport | Fumarate [extracellular space] + H+ [extracellular space] -> Fumarate [cytosol] + H+ [cytosol] | several | - | PHODBB_00808 or PHODBB_02661 | -
GALURt2r: D-galacturonate transport via proton symport, reversible | D-Galacturonate [extracellular space] + H+ [extracellular space] -> D-Galacturonate [cytosol] + H+ [cytosol] | several | - | PHODBB_00544 | -
GALabc: D-galactose transport via ABC system | ATP [cytosol] + D-Galactose [extracellular space] + H2O [cytosol] -> ADP [cytosol] + D-Galactose [cytosol] + H+ [cytosol] + Phosphate [cytosol] | several | 3.6.3.17 | PHODBB_02934 and PHODBB_02935 | -
GALt2: D galactose transport in via proton symport | D-Galactose [extracellular space] + H+ [extracellular space] -> D-Galactose [cytosol] + H+ [cytosol] | several | - | PHODBB_02707 | -
GAMpts: D-glucosamine transport via PEP:Pyr PTS | D-Glucosamine [extracellular space] + Phosphoenolpyruvate [cytosol] -> D-Glucosamine 6-phosphate [cytosol] + Pyruvate [cytosol] | several | - | PHODBB_03329 | -
GLCURt2r: D-glucuronate transport via proton symport, reversible | D-Glucuronate [extracellular space] + H+ [extracellular space] -> D-Glucuronate [cytosol] + H+ [cytosol] | several | - | PHODBB_00544 | -
GLCabc: D-glucose transport via ABC system | ATP [cytosol] + D-Glucose [extracellular space] + H2O [cytosol] -> ADP [cytosol] + D-Glucose [cytosol] + H+ [cytosol] + Phosphate [cytosol] | several | 3.6.3.17 | (PHODBB_01327 and PHODBB_02586) or (PHODBB_02934 and PHODBB_02935) or (PHODBB_01326 and PHODBB_01983 and PHODBB_02084 and PHODBB_02550) or (PHODBB_02587 and PHODBB_02775 and PHODBB_02777 and PHODBB_03129) | -
GLCpts: D-glucose transport via PEP:Pyr PTS | D-Glucose [extracellular space] + Phosphoenolpyruvate [cytosol] -> D-Glucose 6-phosphate [cytosol] + Pyruvate [cytosol] | several | - | PHODBB_03329 | -
GLNabc: L-glutamine transport via ABC system | ATP [cytosol] + L-Glutamine [extracellular space] + H2O [cytosol] -> ADP [cytosol] + L-Glutamine [cytosol] + H+ [cytosol] + Phosphate [cytosol] | several | 3.6.3.21 | PHODBB_01798 or PHODBB_02137 or (PHODBB_01798 and PHODBB_01799) or (PHODBB_02137 and PHODBB_02138) or (PHODBB_03030 and PHODBB_03031 and PHODBB_03032) or (PHODBB_03409 and PHODBB_03410 and PHODBB_03411) | -
GLUCAN2abc: Glucan transport via ATP transporter | ATP [cytosol] + Beta-1,3/1,4-glucan (Barley, n=6, Glc beta1->3,4 Glc) [extracellular space] + H2O [cytosol] -> ADP [cytosol] + Beta-1,3/1,4-glucan (Barley, n=6, Glc beta1->3,4 Glc) [cytosol] + H+ [cytosol] + Phosphate [cytosol] | several | - | PHODBB_01831 | -
GLUCANabc: Glucan transport via ATP transporter | ATP [cytosol] + Beta-1,3/1,4-glucan (Barley, n=4, Glc beta1->3,4 Glc) [extracellular space] + H2O [cytosol] -> ADP [cytosol] + Beta-1,3/1,4-glucan (Barley, n=4, Glc beta1->3,4 Glc) [cytosol] + H+ [cytosol] + Phosphate [cytosol] | several | - | PHODBB_01831 | -
GLUabc: L-glutamate transport via ABC system | ATP [cytosol] + L-Glutamate [extracellular space] + H2O [cytosol] -> ADP [cytosol] + L-Glutamate [cytosol] + H+ [cytosol] + Phosphate [cytosol] | several | 3.6.3.21 | PHODBB_01798 or (PHODBB_01449 and PHODBB_01798) | -
GLUt2r: L glutamate transport via proton symport  reversible | L-Glutamate [extracellular space] + H+ [extracellular space] -> L-Glutamate [cytosol] + H+ [cytosol] | several | - | PHODBB_02661 | -
GLUt4: Na+/glutamate symport | L-Glutamate [extracellular space] + Sodium [extracellular space] -> L-Glutamate [cytosol] + Sodium [cytosol] | several | - | PHODBB_02661 | -
GLYBabc: Glycine betaine transport via ABC system | ATP [cytosol] + Glycine betaine [extracellular space] + H2O [cytosol] -> ADP [cytosol] + Glycine betaine [cytosol] + H+ [cytosol] + Phosphate [cytosol] | several | - | PHODBB_02095 or (PHODBB_02057 and PHODBB_02058) or (PHODBB_02056 and PHODBB_02057 and PHODBB_02058) or (PHODBB_02093 and PHODBB_02095 and PHODBB_02804 and PHODBB_02806) | -
GLYBt2r: Glycine betaine transport via proton symport, reversible | Glycine betaine [extracellular space] + H+ [extracellular space] -> Glycine betaine [cytosol] + H+ [cytosol] | several | - | PHODBB_01940 | -
GLYC3Pabc: Sn-Glycerol 3-phosphate transport via ABC system | ATP [cytosol] + Glycerol 3-phosphate [extracellular space] + H2O [cytosol] -> ADP [cytosol] + Glycerol 3-phosphate [cytosol] + H+ [cytosol] + Phosphate [cytosol] | several | 3.6.3.20 | (PHODBB_01411 and PHODBB_01412) or (PHODBB_01983 and PHODBB_02599 and PHODBB_02776) | -
GLYCYSabc: Gly-Cys ABC transporters | ATP [cytosol] + Gly-Cys [extracellular space] + H2O [cytosol] -> ADP [cytosol] + Gly-Cys [cytosol] + Phosphate [cytosol] + H+ [cytosol] | several | - | PHODBB_02510 | -
GLYGLNtr: Dipeptide transport via ABC system gly-gln | ATP [cytosol] + Gly-Gln [extracellular space] + H2O [cytosol] -> ADP [cytosol] + Gly-Gln [cytosol] + H+ [cytosol] + Phosphate [cytosol] | several | - | PHODBB_02510 | -
GLYGLYGLNtr: Tripeptide transport | ATP [cytosol] + Glycine-glycine-glutamine tripeptide [extracellular space] + H2O [cytosol] -> ADP [cytosol] + Glycine-glycine-glutamine tripeptide [cytosol] + H+ [cytosol] + Phosphate [cytosol] | several | - | PHODBB_02510 | -
GLYLEUtr: Gly-Leu ABC transporters | ATP [cytosol] + Gly-Leu [extracellular space] + H2O [cytosol] -> ADP [cytosol] + Gly-Leu [cytosol] + Phosphate [cytosol] + H+ [cytosol] | several | - | PHODBB_02510 | -
GLYMETtr: Dipeptide transport via ABC system gly-met | ATP [cytosol] + Gly-Met [extracellular space] + H2O [cytosol] -> ADP [cytosol] + Gly-Met [cytosol] + H+ [cytosol] + Phosphate [cytosol] | several | - | PHODBB_02510 | -
GLYPHEtr: Gly-Phe ABC transporters | ATP [cytosol] + Gly-Phe [extracellular space] + H2O [cytosol] -> ADP [cytosol] + Gly-Phe [cytosol] + Phosphate [cytosol] + H+ [cytosol] | several | - | PHODBB_02510 | -
GLYTYRabc: Gly-Try ABC transporters | ATP [cytosol] + Gly-Tyr [extracellular space] + H2O [cytosol] -> ADP [cytosol] + Gly-Tyr [cytosol] + Phosphate [cytosol] + H+ [cytosol] | several | - | PHODBB_02510 | -
GLYabcpp: Glycine transport via ABC system | ATP [cytosol] + Glycine [periplasm] + H2O [cytosol] -> ADP [cytosol] + Glycine [cytosol] + H+ [cytosol] + Phosphate [cytosol] | several | - | PHODBB_03409 or (PHODBB_01344 and PHODBB_01345 and PHODBB_01346 and PHODBB_01347 and PHODBB_01348) | -
GTHRDt2_1: Glutathione transport | ATP [cytosol] + Reduced glutathione [extracellular space] + H2O [cytosol] -> ADP [cytosol] + Reduced glutathione [cytosol] + H+ [cytosol] + Phosphate [cytosol] | several | - | PHODBB_01063 or PHODBB_01798 or (PHODBB_01063 and PHODBB_01065) or (PHODBB_01063 and PHODBB_01289) or (PHODBB_01063 and PHODBB_01065 and PHODBB_01289) or (PHODBB_00231 and PHODBB_00232 and PHODBB_00233 and PHODBB_00234) | -
H2St1: H2s transport (diffusion) | Hydrogen sulfide [cytosol] <-> Hydrogen sulfide [extracellular space] | several | - | none (spontaneous) | -
HEMEti: Heme transport via ABC system | ATP [cytosol] + H2O [cytosol] + Protoheme [extracellular space] -> ADP [cytosol] + H+ [cytosol] + Protoheme [cytosol] + Phosphate [cytosol] | several | 3.6.3.41 | PHODBB_01091 | -
HEXSabc: Hexanesulfonate transport via ABC system | ATP [cytosol] + H2O [cytosol] + Hexanesulfonate [extracellular space] -> ADP [cytosol] + H+ [cytosol] + Hexanesulfonate [cytosol] + Phosphate [cytosol] | several | - | PHODBB_00106 | -
HGt: Mercury transport | Mercury charged 2 [extracellular space] <-> Mercury charged 2 [cytosol] | several | - | PHODBB_01553 | -
HISabc: L-histidine transport via ABC system | ATP [cytosol] + H2O [cytosol] + L-Histidine [extracellular space] -> ADP [cytosol] + H+ [cytosol] + L-Histidine [cytosol] + Phosphate [cytosol] | several | 3.6.3.21 | PHODBB_01798 | -
HISt2r: L histidine reversible transport via proton symport | H+ [extracellular space] + L-Histidine [extracellular space] -> H+ [cytosol] + L-Histidine [cytosol] | several | - | PHODBB_02771 | -
HMPPtr: Hydroxymethl pyrimidine phosphate ABC transport | 4-Amino-5-hydroxymethyl-2-methylpyrimidine [extracellular space] + ATP [cytosol] + H2O [cytosol] -> 4-Amino-5-hydroxymethyl-2-methylpyrimidine [cytosol] + ADP [cytosol] + H+ [cytosol] + Phosphate [cytosol] | several | - | (PHODBB_01762 and PHODBB_02533) or (PHODBB_02533 and PHODBB_02534) or (PHODBB_01762 and PHODBB_01763 and PHODBB_02533) or (PHODBB_01763 and PHODBB_02533 and PHODBB_02534) | -
HPACt2r: Ydroxyphenylacetate transport in via proton symporter | 4-Hydroxyphenylacetate [extracellular space] + H+ [extracellular space] -> 4-Hydroxyphenylacetate [cytosol] + H+ [cytosol] | several | - | - | -
HQNt6: Hydroquinone transport inout via proton symport | H+ [extracellular space] + Hydroquinone [extracellular space] <-> H+ [cytosol] + Hydroquinone [cytosol] | several | - | - | -
ILEabc: L-isoleucine transport via ABC system | ATP [cytosol] + H2O [cytosol] + L-Isoleucine [extracellular space] -> ADP [cytosol] + H+ [cytosol] + L-Isoleucine [cytosol] + Phosphate [cytosol] | several | - | PHODBB_01798 or (PHODBB_01190 and PHODBB_01191) | -
INOST_Et: Myo-Inositol transport (transport mechanism unknown - evidence from biolog data) | Myo-Inositol [extracellular space] <-> Myo-Inositol [cytosol] | several | - | - | -
INSTabc: Inositol transport in via ABC transport | ATP [cytosol] + H2O [cytosol] + Myo-Inositol [extracellular space] -> ADP [cytosol] + H+ [cytosol] + Myo-Inositol [cytosol] + Phosphate [cytosol] | several | - | PHODBB_01983 and PHODBB_02260 | -